One subsystem of 658655.0 (lanl/friendlyNets), a genome-scale metabolic model of Lachnospiraceae bacterium 1_4_56FAA: 9 reactions and 7 genes.
The model file names no subsystems; reactions are grouped by the subsystem or pathway that their identifiers have in BiGG, VMH, KEGG or MetaCyc, so a group may be only a fragment of its pathway.

1. 5-methyltetrahydrofolate:NADP+ oxidoreductase, EC 1.5.1.20
   NADP + 5-Methyltetrahydrofolate <=> NADPH + 5-10-Methylenetetrahydrofolate + H+  (cytosol)
   Genes: EGN38531.1

2. 5,10-methylenetetrahydrofolate:NADP+ oxidoreductase, EC 1.5.1.5
   NADP + 5-10-Methylenetetrahydrofolate <=> 5-10-Methenyltetrahydrofolate + NADPH  (cytosol)
   Genes: EGN32433.1

3. 5,10-Methenyltetrahydrofolate 5-hydrolase(decyclizing), EC 3.5.4.9
   H2O + 5-10-Methenyltetrahydrofolate <=> H+ + 10-Formyltetrahydrofolate  (cytosol)
   Genes: EGN32433.1

4. rxn03005, EC 2.1.2.2
   N-Formyl-GAR + 2 H+ + Tetrahydrofolate <=> GAR + H2O + 5-10-Methenyltetrahydrofolate  (cytosol)
   Genes: EGN37915.1

5. S-Aminomethyldihydrolipoylprotein:(6S)-tetrahydrofolate aminomethyltransferase (ammonia-forming), EC 2.1.2.10
   H2O + 5-10-Methenyltetrahydrofolate <=> H+ + 5-Formyltetrahydrofolate  (cytosol)
   Genes: EGN31681.1

6. 5-Formyltetrahydrofolate cyclo-ligase (ADP-forming), EC 6.3.3.2
   5-Formyltetrahydrofolate + ATP => ADP + Phosphate + 5-10-Methenyltetrahydrofolate  (cytosol)
   Genes: EGN32461.1

7. Formate:tetrahydrofolate ligase (ADP-forming), EC 6.3.4.3
   ATP + Formate + Tetrahydrofolate => ADP + Phosphate + 10-Formyltetrahydrofolate  (cytosol)
   Genes: EGN32432.1

8. 5,6,7,8-Tetrahydrofolate:NADP+ oxidoreductase, EC 1.5.1.3
   NADP + Tetrahydrofolate <=> NADPH + H+ + Dihydrofolate  (cytosol)
   Genes: EGN35508.1

9. Dihydrofolate:NADP+ oxidoreductase, EC 1.5.1.3
   Dihydrofolate + NADP <=> Folate + NADPH + H+  (cytosol)
   Genes: EGN35508.1

Genes: EGN38531.1, EGN32433.1, EGN32461.1, EGN32432.1, EGN37915.1, EGN31681.1, EGN35508.1

Subsystem: One carbon pool by folate